# Cardiolipin Biosynthesis CL(18:2(9Z,12Z)/20:5(5Z,8Z,11Z,14Z,17Z)/22:5(7Z,10Z,13Z,16Z,19Z)/22:5(4Z,7Z,10Z,13Z,16Z)) (SMP0296576, PW302219)

Organism: Mus musculus
Category: Metabolite Pathway / Metabolic
Propagated by homology from PW220171

## Reactions among these elements
1. Dihydroxyacetone phosphate + NADH => Glycerol 3-phosphate + NAD; enzyme: Glycerol-3-phosphate dehydrogenase [NAD(+)], cytoplasmic (Gpd1)
2. CDP-DG(18:2(9Z,12Z)/20:5(5Z,8Z,11Z,14Z,17Z)) + Glycerol 3-phosphate => PGP(18:2(9Z,12Z)/20:5(5Z,8Z,11Z,14Z,17Z)) + Cytidine monophosphate; enzyme: CDP-diacylglycerol--glycerol-3-phosphate 3-phosphatidyltransferase, mitochondrial
3. Linoleoyl-CoA + Glycerol 3-phosphate => Coenzyme A + LysoPA(18:2(9Z,12Z)/0:0); enzyme: Glycerol-3-phosphate acyltransferase (Gpam), glycerol-3-phosphate acyltransferase
4. LysoPA(18:2(9Z,12Z)/0:0) + Eicosapentaenoyl-CoA => Coenzyme A + PA(18:2(9Z,12Z)/20:5(5Z,8Z,11Z,14Z,17Z)); enzyme: 1-Acyl-sn-glycerol-3-phosphate acyltransferase epsilon

## Proteins
Glycerol-3-phosphate dehydrogenase [NAD(+)], cytoplasmic (Gpd1, P13707); Glycerol-3-phosphate dehydrogenase [NAD(+)], cytoplasmic (Gpd1, Q5DTS5); 1-Acyl-sn-glycerol-3-phosphate acyltransferase epsilon (Agpat5, Q9D1E8); 1-acyl-sn-glycerol-3-phosphate acyltransferase epsilon (Agpat5, Q8CGN6); Phosphatidate cytidylyltransferase 2 (Cds2, Q99L43); Phosphatidate cytidylyltransferase 2 (Cds2, Q6NSU1); CDP-diacylglycerol--glycerol-3-phosphate 3-phosphatidyltransferase, mitochondrial (Pgs1, Q8BHF7); CDP-diacylglycerol--glycerol-3-phosphate 3-phosphatidyltransferase, mitochondrial (Pgs1, Q8R4R7); Phosphatidylglycerophosphatase and protein-tyrosine phosphatase 1 (Ptpmt1, Q66GT5); Phosphatidylglycerophosphatase and protein-tyrosine phosphatase 1 (Ptpmt1, Q9D622); Glycerol-3-phosphate acyltransferase; Cardiolipin synthase

## Genes in the diagram
Gpam, Crls1

## Metabolites
CDP-DG(18:2(9Z,12Z)/20:5(5Z,8Z,11Z,14Z,17Z)); CDP-DG(22:5(7Z,10Z,13Z,16Z,19Z)/22:5(4Z,7Z,10Z,13Z,16Z)); Coenzyme A; Cytidine monophosphate; Cytidine triphosphate; Dihydroxyacetone phosphate; Eicosapentaenoyl-CoA; Glycerol 3-phosphate; Hydrogen Ion; Linoleoyl-CoA; LysoPA(18:2(9Z,12Z)/0:0); NAD; NADH; PA(18:2(9Z,12Z)/20:5(5Z,8Z,11Z,14Z,17Z)); PG(16:0/16:0); PGP(18:2(9Z,12Z)/20:5(5Z,8Z,11Z,14Z,17Z)); Phosphate; Pyrophosphate; Water

## Description
Cardiolipin (CL) is an important component of the inner mitochondrial membrane where it constitutes about 20% of the total lipid composition. It is essential for the optimal function of numerous enzymes that are involved in mitochondrial energy metabolism (Wikipedia). Cardiolipin biosynthesis occurs mainly in the mitochondria, but there also exists an alternative synthesis route for CDP-diacylglycerol that takes place in the endoplasmic reticulum. This second route may supplement this pathway. All membrane-localized enzymes are coloured dark green in the image. First, dihydroxyacetone phosphate (or glycerone phosphate) from glycolysis is used by the cytosolic enzyme glycerol-3-phosphate dehydrogenase [NAD(+)] to synthesize sn-glycerol 3-phosphate. Second, the mitochondrial outer membrane enzyme glycerol-3-phosphate acyltransferase esterifies an acyl-group to the sn-1 position of sn-glycerol 3-phosphate to form 1-acyl-sn-glycerol 3-phosphate (lysophosphatidic acid or LPA). Third, the enzyme 1-acyl-sn-glycerol-3-phosphate acyltransferase converts LPA into phosphatidic acid (PA or 1,2-diacyl-sn-glycerol 3-phosphate) by esterifying an acyl-group to the sn-2 position of the glycerol backbone. PA is then transferred to the inner mitochondrial membrane to continue cardiolipin synthesis. Fourth, magnesium-dependent phosphatidate cytidylyltransferase catalyzes the conversion of PA into CDP-diacylglycerol. Fifth, CDP-diacylglycerol--glycerol-3-phosphate 3-phosphatidyltransferase synthesizes phosphatidylglycerophosphate (PGP). Sixth, phosphatidylglycerophosphatase and protein-tyrosine phosphatase dephosphorylates PGP to form phosphatidylglycerol (PG). Last, cardiolipin synthase catalyzes the synthesis of cardiolipin by transferring a phosphatidyl group from a second CDP-diacylglycerol to PG. It requires a divalent metal cation cofactor.

## References
PMID 3027100, PMID 3755721, PMID 3015943, PMID 1721057, PMID 16682971, PMID 16141072